A KEGG organism pathway
Organism: Mycobacterium pseudoshottsii (Prokaryotes > Bacteria > Actinomycetota > Mycobacterium) (part 7 of 9)
Derived from the reference map by orthology, which does not show that the pathway is active here.

Further reactions
* D-Alanine <=> D-Alanyl-D-alanine. ATP + 2 D-Alanine <=> ADP + Orthophosphate + D-Alanyl-D-alanine (R01150, EC 6.3.2.4). Catalysed by D-alanine-D-alanine ligase: ddl (MPSD_41050).
* Pyruvate <=> Mercaptopyruvate. Mercaptopyruvate + Thioredoxin <=> Hydrogen sulfide + Pyruvate + Thioredoxin disulfide (R03105, EC 2.8.1.2). Catalysed by thiosulfate/3-mercaptopyruvate sulfurtransferase: sseB (MPSD_30220), cysA1 (MPSD_50510).
* D-Cysteine <=> Pyruvate. D-Cysteine + H2O <=> Hydrogen sulfide + Ammonia + Pyruvate (R01874, EC 4.4.1.15). Catalysed by D-cysteine desulfhydrase: dcyD (MPSD_30520).
* L-Cysteine + [Enzyme]-cysteine <=> [Enzyme]-S-sulfanylcysteine. [Enzyme]-cysteine + L-Cysteine <=> [Enzyme]-S-sulfanylcysteine + L-Alanine (R07460, EC 2.8.1.7). Catalysed by cysteine desulfurase: iscS (MPSD_41520).
* 3-Sulfino-L-alanine <=> Hypotaurine. 3-Sulfino-L-alanine <=> Hypotaurine + CO2 (R02466, EC 4.1.1.15). Catalysed by glutamate decarboxylase: gadB.
* Taurine <=> L-Cysteate. L-Cysteate <=> Taurine + CO2 (R01682, EC 4.1.1.15). Catalysed by glutamate decarboxylase: gadB.
* Phosphoenolpyruvate <=> Pyruvate. Nucleoside triphosphate + Pyruvate <=> NDP + Phosphoenolpyruvate (R02320, EC 2.7.1.40). Catalysed by pyruvate kinase: pyk.
* Phosphoenolpyruvate <=> Enolpyruvoyl-2-diphospho-5'-guanosine. Phosphoenolpyruvate + GTP <=> Enolpyruvoyl-2-diphospho-5'-guanosine + Diphosphate (R12646, EC 2.7.7.105). Catalysed by 2-phospho-L-lactate/phosphoenolpyruvate guanylyltransferase: cofC.
* Enolpyruvoyl-2-diphospho-5'-guanosine <=> Dehydro coenzyme F420-0. Enolpyruvoyl-2-diphospho-5'-guanosine + 7,8-Didemethyl-8-hydroxy-5-deazariboflavin <=> GMP + Dehydro coenzyme F420-0 (R12648, EC 2.7.8.28). Catalysed by LPPG:FO 2-phospho-L-lactate transferase: cofD.
* Dehydro coenzyme F420-0 <=> Coenzyme F420-0. Coenzyme F420-0 + FMN <=> Dehydro coenzyme F420-0 + Reduced FMN (R12720, EC 1.3.8.17). Catalysed by dehydro coenzyme F420 reductase / coenzyme F420-0:L-glutamate ligase / coenzyme F420-1:gamma-L-glutamate ligase: fbiB.
* Oxaloacetate <=> L-Aspartate. L-Aspartate + H2O + Oxygen <=> Oxaloacetate + Ammonia + Hydrogen peroxide (R00357, EC 1.4.3.16). Catalysed by L-aspartate oxidase: nadB.
* Glycine <=> N,N-Dimethylglycine. 2 S-Adenosyl-L-methionine + Glycine <=> 2 S-Adenosyl-L-homocysteine + N,N-Dimethylglycine (R10060, EC 2.1.1.156). Catalysed by glycine/sarcosine N-methyltransferase: MPSD_09890; glycine/sarcosine/dimethylglycine N-methyltransferase: MPSD_09910.
* 2-Oxoglutarate <=> Succinyl-CoA. 2-Oxoglutarate + CoA + NAD+ <=> Succinyl-CoA + CO2 + NADH + H+ (R08549, EC 1.2.1.105). Catalysed by dihydrolipoyl dehydrogenase: lpdC; multifunctional 2-oxoglutarate metabolism enzyme: kgd.
* D-Glutamate <=> D-Glutamine. D-Glutamine + H2O <=> D-Glutamate + Ammonia (R01579, EC 3.5.1.2). Catalysed by glutaminase: glsA1; phosphoribosylformylglycinamidine synthase subunit PurQ / glutaminase: purQ.
* (3S)-Citramalyl-CoA <=> Itaconyl-CoA. (3S)-Citramalyl-CoA <=> Itaconyl-CoA + H2O (R02491, EC 4.2.1.56). Catalysed by itaconyl-CoA hydratase: MPSD_17120.
* Succinate semialdehyde <=> 2,4-Dihydroxyhept-2-enedioate. Succinate semialdehyde + Pyruvate <=> 2,4-Dihydroxyhept-2-enedioate (R01647, EC 4.1.2.52). Catalysed by 4-hydroxy-2-oxoheptanedioate aldolase: MPSD_05010.
* 2-Hydroxy-2,4-pentadienoate <=> 2-Hydroxy-6-oxonona-2,4-diene-1,9-dioate. 2-Hydroxy-2,4-pentadienoate + Succinate <=> 2-Hydroxy-6-oxonona-2,4-diene-1,9-dioate + H2O (R02603, EC 3.7.1.14). Catalysed by 2-hydroxy-6-oxonona-2,4-dienedioate hydrolase: MPSD_49550.
* 2-Methylpropanoyl-CoA <=> 2-Methylprop-2-enoyl-CoA. 2-Methylpropanoyl-CoA + Acceptor <=> 2-Methylprop-2-enoyl-CoA + Reduced acceptor (R02661, EC 1.3.8.5). Catalysed by short-chain 2-methylacyl-CoA dehydrogenase: fadE19 (MPSD_39080).
* 2-Methylprop-2-enoyl-CoA <=> (S)-3-Hydroxyisobutyryl-CoA. 2-Methylprop-2-enoyl-CoA + H2O <=> (S)-3-Hydroxyisobutyryl-CoA (R04224, EC 4.2.1.17). Catalysed by enoyl-CoA hydratase: echA12, echA17, echA8; 3-hydroxyacyl-CoA dehydrogenase / enoyl-CoA hydratase / 3-hydroxybutyryl-CoA epimerase: fadB.
* (S)-3-Hydroxyisobutyrate <=> (S)-Methylmalonate semialdehyde. (S)-3-Hydroxyisobutyrate + NAD+ <=> (S)-Methylmalonate semialdehyde + NADH + H+ (R05066, EC 1.1.1.31). Catalysed by 3-hydroxyisobutyrate dehydrogenase: mmsB (MPSD_12190).
* (S)-Methylmalonate semialdehyde <=> Propanoyl-CoA. (S)-Methylmalonate semialdehyde + CoA + NAD+ <=> Propanoyl-CoA + CO2 + NADH + H+ (R00935, EC 1.2.1.27). Catalysed by malonate-semialdehyde dehydrogenase (acetylating) / methylmalonate-semialdehyde dehydrogenase: mmsA.
* (S)-Methylmalonate semialdehyde <=> Methylmalonate. (S)-Methylmalonate semialdehyde + NAD+ + H2O <=> Methylmalonate + NADH + H+ (R03869, EC 1.2.1.3). Catalysed by aldehyde dehydrogenase (NAD+): MPSD_29680.
* (S)-Methylmalonate semialdehyde <=> L-3-Aminoisobutanoate. L-3-Aminoisobutanoate + 2-Oxoglutarate <=> (S)-Methylmalonate semialdehyde + L-Glutamate (R04188, EC 2.6.1.22). Catalysed by 4-aminobutyrate aminotransferase / (S)-3-amino-2-methylpropionate transaminase / 5-aminovalerate transaminase: gabT.
* 2-Methylpropanoyl-CoA <=> [Dihydrolipoyllysine-residue (2-methylpropanoyl)transferase] S-(2-methylpropanoyl)dihydrolipoyllysine. 2-Methylpropanoyl-CoA + Enzyme N6-(dihydrolipoyl)lysine <=> CoA + [Dihydrolipoyllysine-residue (2-methylpropanoyl)transferase] S-(2-methylpropanoyl)dihydrolipoyllysine (R02662, EC 2.3.1.168). Catalysed by 2-oxoisovalerate dehydrogenase E2 component (dihydrolipoyl transacylase): bkdc.
* L-Phenylalanine <=> 2-Phenylacetamide. L-Phenylalanine + Oxygen <=> 2-Phenylacetamide + CO2 (R00698, EC 1.11.1.21). Catalysed by catalase-peroxidase: katG2 (MPSD_30180).
* Mandelonitrile <=> Prunasin. Prunasin + H2O <=> Mandelonitrile + D-Glucose (R02558, EC 3.2.1.21). Catalysed by beta-glucosidase: bglS (MPSD_05320).
* Prunasin <=> Amygdalin. Prunasin + D-Glucose <=> Amygdalin + H2O (R02985, EC 3.2.1.21). Catalysed by beta-glucosidase: bglS.
* Quercetin <=> Isoquercitrin. Isoquercitrin + H2O <=> Quercetin + beta-D-Glucose (R13065, EC 3.2.1.21). Catalysed by beta-glucosidase: bglS.
* 4-Coumaryl alcohol <=> p-Hydroxyphenyl lignin (R04007, EC 1.11.1.21). Catalysed by catalase-peroxidase: katG2.
* Coniferyl alcohol <=> Guaiacyl lignin (R02596, EC 1.11.1.21). Catalysed by catalase-peroxidase: katG2.
* Sinapyl alcohol <=> Syringyl lignin (R03919, EC 1.11.1.21). Catalysed by catalase-peroxidase: katG2.
* Itaconate <=> Itaconyl-CoA. ATP + Itaconate + CoA <=> ADP + Orthophosphate + Itaconyl-CoA (R02404, EC 6.2.1.5). Catalysed by succinyl-CoA synthetase alpha subunit: sucD; succinyl-CoA synthetase beta subunit: sucC.
* Itaconate <=> Itaconyl-CoA. Succinyl-CoA + Itaconate <=> Succinate + Itaconyl-CoA (R02407, EC 2.8.3.-). Catalysed by itaconate CoA-transferase: cat2 (MPSD_17110).
* D-Fructose 6-phosphate <=> D-Fructose 1,6-bisphosphate. Diphosphate + D-Fructose 6-phosphate <=> Orthophosphate + D-Fructose 1,6-bisphosphate (R00764, EC 2.7.1.90). Catalysed by ATP-dependent phosphofructokinase / diphosphate-dependent phosphofructokinase: MPSD_34870, pfkA.
* GTP <=> GMP. GTP + H2O <=> GMP + Diphosphate (R00426, EC 3.6.1.9). Catalysed by nucleoside triphosphate diphosphatase: mazG_1, mazG_2.
* GTP <=> Guanosine 3'-diphosphate 5'-triphosphate. ATP + GTP <=> AMP + Guanosine 3'-diphosphate 5'-triphosphate (R00429, EC 2.7.6.5). Catalysed by GTP diphosphokinase / guanosine-3',5'-bis(diphosphate) 3'-diphosphatase: relA (MPSD_21660).
* Guanosine 3',5'-bis(diphosphate) <=> GDP. Guanosine 3',5'-bis(diphosphate) + H2O <=> GDP + Diphosphate (R00336, EC 3.1.7.2). Catalysed by GTP diphosphokinase / guanosine-3',5'-bis(diphosphate) 3'-diphosphatase: relA.
* GDP <=> GTP. GTP + Pyruvate <=> GDP + Phosphoenolpyruvate (R00430, EC 2.7.1.40). Catalysed by pyruvate kinase: pyk.
* GTP <=> 3',5'-Cyclic GMP. GTP <=> 3',5'-Cyclic GMP + Diphosphate (R00434, EC 4.6.1.1). Catalysed by adenylate cyclase: MPSD_08460, MPSD_10630, cya_2 (MPSD_24680), cyaA (MPSD_26010).
* Guanosine <=> Guanine. Guanosine + H2O <=> Guanine + D-Ribose (R01677, EC 3.2.2.1). Catalysed by purine nucleosidase: iunH (MPSD_12970).
* Guanine <=> GMP. GMP + Diphosphate <=> Guanine + 5-Phospho-alpha-D-ribose 1-diphosphate (R01229, EC 2.4.2.8). Catalysed by hypoxanthine phosphoribosyltransferase: hpt (MPSD_03540).
* Xanthosine <=> Xanthine. Xanthosine + H2O <=> Xanthine + D-Ribose (R02143, EC 3.2.2.1). Catalysed by purine nucleosidase: iunH.
* Xanthine <=> Xanthosine 5'-phosphate. Xanthosine 5'-phosphate + Diphosphate <=> Xanthine + 5-Phospho-alpha-D-ribose 1-diphosphate (R02142, EC 2.4.2.8). Catalysed by hypoxanthine phosphoribosyltransferase: hpt.
* Xanthosine <=> Xanthine. Xanthosine + Orthophosphate <=> Xanthine + alpha-D-Ribose 1-phosphate (R02297, EC 2.4.2.1). Catalysed by purine-nucleoside phosphorylase: punA.
* 1,7-Dimethylxanthine <=> 5-Acetylamino-6-formylamino-3-methyluracil (R07940, EC 2.3.1.5). Catalysed by arylamine N-acetyltransferase: nat (MPSD_52550).
* dGTP <=> dGMP. dGTP + H2O <=> dGMP + Diphosphate (R01855, EC 3.6.1.-). Catalysed by XTP/dITP diphosphohydrolase: MPSD_39990.
* dGTP <=> Deoxyguanosine. dGTP + H2O <=> Deoxyguanosine + Triphosphate (R01856, EC 3.1.5.1). Catalysed by dGTPase: dgt (MPSD_37240).
* Deoxyguanosine <=> Guanine. Deoxyguanosine + Orthophosphate <=> Guanine + 2-Deoxy-D-ribose 1-phosphate (R01969, EC 2.4.2.1). Catalysed by purine-nucleoside phosphorylase: punA.
* Dihydrofolate <=> Folate. Dihydrofolate + NAD+ <=> Folate + NADH + H+ (R02235, EC 1.5.1.3). Catalysed by dihydrofolate reductase: folA.
* Folate <=> Tetrahydrofolate. Tetrahydrofolate + 2 NAD+ <=> Folate + 2 NADH + 2 H+ (R00937, EC 1.5.1.3). Catalysed by dihydrofolate reductase: folA.
* Tetrahydrofolate <=> 10-Formyltetrahydrofolate. 10-Formyltetrahydrofolate + H2O <=> Formate + Tetrahydrofolate (R00944, EC 3.5.1.10). Catalysed by formyltetrahydrofolate deformylase: purU (MPSD_40850).
* Folinic acid <=> 5,10-Methenyltetrahydrofolate. ATP + Folinic acid + H+ <=> ADP + Orthophosphate + 5,10-Methenyltetrahydrofolate (R02301, EC 6.3.3.2). Catalysed by 5-formyltetrahydrofolate cyclo-ligase: MPSD_46750.
* Tetrahydrofolate <=> 10-Formyltetrahydrofolate. L-Methionyl-tRNA + 10-Formyltetrahydrofolate <=> Tetrahydrofolate + N-Formylmethionyl-tRNA (R03940, EC 2.1.2.9). Catalysed by methionyl-tRNA formyltransferase: fmt (MPSD_22420).
* Tetrahydrofolate <=> 5,10-Methenyltetrahydrofolate. 5'-Phosphoribosylglycinamide + 5,10-Methenyltetrahydrofolate + H2O <=> 5'-Phosphoribosyl-N-formylglycinamide + Tetrahydrofolate (R04326, EC 2.1.2.2). Catalysed by phosphoribosylglycinamide formyltransferase 1: purN.
* Folate <=> Tetrahydrofolate. Tetrahydrofolate + 2 NADP+ <=> Folate + 2 NADPH + 2 H+ (R00940, EC 1.5.1.3). Catalysed by dihydrofolate reductase: folA.
* Dihydrofolate <=> Folate. Dihydrofolate + NADP+ <=> Folate + NADPH + H+ (R02236, EC 1.5.1.3). Catalysed by dihydrofolate reductase: folA.
* L-Methionine <=> Methanethiol. O-Acetyl-L-homoserine + Methanethiol <=> L-Methionine + Acetate (R00651, EC 2.5.1.49). Catalysed by O-acetylhomoserine (thiol)-lyase: metC (MPSD_13400).
* Thiosulfate <=> Sulfite. Thiosulfate + Cyanide ion <=> Sulfite + Thiocyanate (R01931, EC 2.8.1.1). Catalysed by thiosulfate/3-mercaptopyruvate sulfurtransferase: sseB, cysA1.
* Adenylyl sulfate <=> P1,P4-Bis(5'-adenosyl)tetraphosphate. Adenylyl sulfate + ATP <=> Sulfate + P1,P4-Bis(5'-adenosyl)tetraphosphate (R01618, EC 2.7.7.53). Catalysed by ATP adenylyltransferase: MPSD_21250.
* AMP <=> Adenosine. ATP + Adenosine <=> ADP + AMP (R00185, EC 2.7.1.20). Catalysed by adenosine kinase: adoK (MPSD_33270).
* Adenosine <=> Adenine. Adenosine + H2O <=> Adenine + D-Ribose (R01245, EC 3.2.2.1). Catalysed by purine nucleosidase: iunH.
* Adenosine <=> Adenine. Adenosine + Orthophosphate <=> Adenine + alpha-D-Ribose 1-phosphate (R01561, EC 2.4.2.1). Catalysed by purine-nucleoside phosphorylase: punA; purine-nucleoside/S-methyl-5'-thioadenosine phosphorylase / adenosine deaminase: MPSD_32670.
* AMP <=> Adenine. AMP + Diphosphate <=> Adenine + 5-Phospho-alpha-D-ribose 1-diphosphate (R00190, EC 2.4.2.7). Catalysed by adenine phosphoribosyltransferase: apt (MPSD_21650).
* P1,P4-Bis(5'-adenosyl)tetraphosphate <=> ADP. ADP + ATP <=> Orthophosphate + P1,P4-Bis(5'-adenosyl)tetraphosphate (R00126, EC 2.7.7.53). Catalysed by ATP adenylyltransferase: MPSD_21250.
* ATP <=> AMP. ATP + H2O <=> AMP + Diphosphate (R00087, EC 3.6.1.9). Catalysed by nucleoside triphosphate diphosphatase: mazG_1, mazG_2.
* ATP <=> 3',5'-Cyclic AMP. ATP <=> 3',5'-Cyclic AMP + Diphosphate (R00089, EC 4.6.1.1). Catalysed by adenylate cyclase: MPSD_08460, MPSD_10630, cya_2, cyaA.
* 3',5'-Cyclic AMP <=> AMP. 3',5'-Cyclic AMP + H2O <=> AMP (R00191, EC 3.1.4.53). Catalysed by 3',5'-cyclic-AMP phosphodiesterase: cpdA (MPSD_50700).
* dATP <=> dADP. dATP + Pyruvate <=> dADP + Phosphoenolpyruvate (R01138, EC 2.7.1.40). Catalysed by pyruvate kinase: pyk.
* dADP <=> dAMP. ATP + dAMP <=> ADP + dADP (R01547, EC 2.7.4.3). Catalysed by adenylate kinase: adk.
* Deoxyadenosine <=> Deoxyinosine. Deoxyadenosine + H2O <=> Deoxyinosine + Ammonia (R02556, EC 3.5.4.4). Catalysed by adenosine deaminase: add.
* Deoxyadenosine <=> Adenine. Deoxyadenosine + Orthophosphate <=> Adenine + 2-Deoxy-D-ribose 1-phosphate (R02557, EC 2.4.2.1). Catalysed by purine-nucleoside phosphorylase: punA.
* Methanesulfonic acid <=> Sulfite. Methanesulfonic acid + Reduced FMN + Oxygen <=> FMN + Sulfite + H2O + Formaldehyde (R10206, EC 1.14.14.34, 1.14.14.5). Catalysed by alkanesulfonate monooxygenase: MPSD_16630.
* Methanethiol <=> Dimethyl sulfide. S-Adenosyl-L-methionine + Methanethiol <=> S-Adenosyl-L-homocysteine + Dimethyl sulfide (R11546, EC 2.1.1.334). Catalysed by methanethiol S-methyltransferase: MPSD_14880.
* Cob(I)yrinate a,c diamide <=> Adenosyl cobyrinate a,c diamide. Cob(I)yrinate a,c diamide + ATP <=> Adenosyl cobyrinate a,c diamide + Triphosphate (R05220, EC 2.5.1.17). Catalysed by cob(I)alamin adenosyltransferase: MPSD_17920; cob(I)alamin adenosyltransferase: cobO.
* 1-(5'-Phosphoribosyl)-5-amino-4-imidazolecarboxamide <=> 5-Amino-4-imidazolecarboxyamide. 1-(5'-Phosphoribosyl)-5-amino-4-imidazolecarboxamide + Diphosphate <=> 5-Amino-4-imidazolecarboxyamide + 5-Phospho-alpha-D-ribose 1-diphosphate (R04378, EC 2.4.2.7). Catalysed by adenine phosphoribosyltransferase: apt.
* Inosine <=> Hypoxanthine. Inosine + H2O <=> Hypoxanthine + D-Ribose (R01770, EC 3.2.2.1). Catalysed by purine nucleosidase: iunH.
* Hypoxanthine <=> Deoxyinosine. Deoxyinosine + Orthophosphate <=> Hypoxanthine + 2-Deoxy-D-ribose 1-phosphate (R02748, EC 2.4.2.1). Catalysed by purine-nucleoside phosphorylase: punA.
* IMP <=> Hypoxanthine. IMP + Diphosphate <=> Hypoxanthine + 5-Phospho-alpha-D-ribose 1-diphosphate (R01132, EC 2.4.2.8). Catalysed by hypoxanthine phosphoribosyltransferase: hpt.
* IMP <=> GMP. IMP + Ammonia + NADP+ <=> GMP + NADPH + H+ (R01134, EC 1.7.1.7). Catalysed by GMP reductase: MPSD_27930.
* Dimethylallyl diphosphate <=> tRNA containing 6-isopentenyladenosine. Dimethylallyl diphosphate + tRNA adenine <=> Diphosphate + tRNA containing 6-isopentenyladenosine (R01122, EC 2.5.1.75). Catalysed by tRNA dimethylallyltransferase: miaA_1 (MPSD_20010), miaA_2 (MPSD_42860).
* 3-Methyl-2-oxobutanoic acid <=> L-Valine. L-Valine + Pyruvate <=> 3-Methyl-2-oxobutanoic acid + L-Alanine (R01215, EC 2.6.1.66). Catalysed by alanine-synthesizing transaminase: aspC.
* 3-Methyl-2-oxobutanoic acid <=> [Dihydrolipoyllysine-residue (2-methylpropanoyl)transferase] S-(2-methylpropanoyl)dihydrolipoyllysine. 3-Methyl-2-oxobutanoic acid + Enzyme N6-(lipoyl)lysine <=> [Dihydrolipoyllysine-residue (2-methylpropanoyl)transferase] S-(2-methylpropanoyl)dihydrolipoyllysine + CO2 (R01701, EC 1.2.4.4). Catalysed by 2-oxoisovalerate dehydrogenase E1 component subunit alpha: bkdA; 2-oxoisovalerate dehydrogenase E1 component subunit beta: pdhB.
* 2-Oxobutanoate <=> 2-(alpha-Hydroxypropyl)thiamine diphosphate. 2-Oxobutanoate + Thiamin diphosphate <=> 2-(alpha-Hydroxypropyl)thiamine diphosphate + CO2 (R10996, EC 1.2.4.4). Catalysed by 2-oxoisovalerate dehydrogenase E1 component subunit alpha: bkdA; 2-oxoisovalerate dehydrogenase E1 component subunit beta: pdhB.
* 2-(alpha-Hydroxypropyl)thiamine diphosphate <=> Enzyme N6-(S-propyldihydrolipoyl)lysine. 2-(alpha-Hydroxypropyl)thiamine diphosphate + Enzyme N6-(lipoyl)lysine <=> Enzyme N6-(S-propyldihydrolipoyl)lysine + Thiamin diphosphate (R10997, EC 1.2.4.4). Catalysed by 2-oxoisovalerate dehydrogenase E1 component subunit alpha: bkdA; 2-oxoisovalerate dehydrogenase E1 component subunit beta: pdhB.
* (S)-3-Methyl-2-oxopentanoic acid <=> [Dihydrolipoyllysine-residue (2-methylpropanoyl)transferase] S-(2-methylbutanoyl)dihydrolipoyllysine. (S)-3-Methyl-2-oxopentanoic acid + Enzyme N6-(lipoyl)lysine <=> [Dihydrolipoyllysine-residue (2-methylpropanoyl)transferase] S-(2-methylbutanoyl)dihydrolipoyllysine + CO2 (R04225, EC 1.2.4.4). Catalysed by 2-oxoisovalerate dehydrogenase E1 component subunit alpha: bkdA; 2-oxoisovalerate dehydrogenase E1 component subunit beta: pdhB.
* (S)-2-Methylbutanoyl-CoA <=> [Dihydrolipoyllysine-residue (2-methylpropanoyl)transferase] S-(2-methylbutanoyl)dihydrolipoyllysine. (S)-2-Methylbutanoyl-CoA + Enzyme N6-(dihydrolipoyl)lysine <=> CoA + [Dihydrolipoyllysine-residue (2-methylpropanoyl)transferase] S-(2-methylbutanoyl)dihydrolipoyllysine (R03174, EC 2.3.1.168). Catalysed by 2-oxoisovalerate dehydrogenase E2 component (dihydrolipoyl transacylase): bkdc.
* D-Fructose <=> D-Fructose 6-phosphate. ATP + D-Fructose <=> ADP + D-Fructose 6-phosphate (R00760, EC 2.7.1.4). Catalysed by fructokinase: MPSD_47390.
* D-Fructose 1-phosphate <=> Glycerone phosphate. D-Fructose 1-phosphate <=> Glycerone phosphate + D-Glyceraldehyde (R02568, EC 4.1.2.13). Catalysed by fructose-bisphosphate aldolase, class II: fba.
* beta-D-Glucose <=> beta-D-Glucose 6-phosphate. ATP + beta-D-Glucose <=> ADP + beta-D-Glucose 6-phosphate (R01600, EC 2.7.1.2). Catalysed by glucokinase: MPSD_11190.
* beta-D-Glucose <=> beta-D-Glucose 6-phosphate. Polyphosphate + beta-D-Glucose <=> Polyphosphate + beta-D-Glucose 6-phosphate (R02187, EC 2.7.1.63). Catalysed by polyphosphate glucokinase: ppgK.
* CTP <=> CMP. CTP + H2O <=> CMP + Diphosphate (R00515, EC 3.6.1.9, 3.6.1.-). Catalysed by nucleoside triphosphate diphosphatase: mazG_1, mazG_2; nucleoside triphosphate pyrophosphatase: MPSD_14310.
* Cytidine <=> Uridine. Cytidine + H2O <=> Uridine + Ammonia (R01878, EC 3.5.4.5). Catalysed by cytidine deaminase: cdd (MPSD_13740).
* CDP <=> CMP. ATP + CMP <=> ADP + CDP (R00512, EC 2.7.4.25). Catalysed by CMP/dCMP kinase: cmk (MPSD_25830).
* dCTP <=> dUTP. dCTP + H2O <=> dUTP + Ammonia (R02325, EC 3.5.4.13). Catalysed by dCTP deaminase: dcd (MPSD_07080).
* dUDP <=> dUMP. ATP + dUMP <=> ADP + dUDP (R02098, EC 2.7.4.9). Catalysed by dTMP kinase: tmk.
* D-Proline <=> 1-Pyrroline-2-carboxylate. D-Proline + Oxygen <=> 1-Pyrroline-2-carboxylate + Hydrogen peroxide (R02894, EC 1.4.3.3). Catalysed by D-amino-acid oxidase: aao.
* Cadaverine <=> 5-Aminopentanal. Cadaverine + H2O + Oxygen <=> 5-Aminopentanal + Ammonia + Hydrogen peroxide (R06740, EC 1.4.3.21). Catalysed by primary-amine oxidase: MPSD_26720.
* L-Serine <=> Dehydroalanine. L-Serine <=> Dehydroalanine + H2O (R00590, EC 4.3.1.17). Catalysed by L-serine dehydratase: sdaA.
* L-Serine <=> L-Cysteine. L-Serine + Hydrogen sulfide <=> L-Cysteine + H2O (R00891, EC 4.2.1.22). Catalysed by cystathionine beta-synthase: cbs.
* L-Serine <=> 5,10-Methylenetetrahydromethanopterin. L-Serine + 5,6,7,8-Tetrahydromethanopterin <=> 5,10-Methylenetetrahydromethanopterin + Glycine + H2O (R09099, EC 2.1.2.1). Catalysed by glycine hydroxymethyltransferase: glyA1, glyA2.
* Chitobiose <=> N-Acetyl-D-glucosamine. Chitobiose + H2O <=> 2 N-Acetyl-D-glucosamine (R00022, EC 3.2.1.52). Catalysed by beta-N-acetylhexosaminidase: lpqI (MPSD_06140).
* Uroporphyrinogen I <=> Coproporphyrinogen I. Uroporphyrinogen I <=> Coproporphyrinogen I + 4 CO2 (R04972, EC 4.1.1.37). Catalysed by uroporphyrinogen decarboxylase: hemE.
* Protoporphyrin <=> Magnesium protoporphyrin. ATP + Protoporphyrin + Magnesium cation + H2O <=> ADP + Orthophosphate + Magnesium protoporphyrin + 2 H+ (R03877, EC 6.6.1.1). Catalysed by magnesium chelatase subunit D: MPSD_18920; magnesium chelatase subunit I: MPSD_46920.
* Heme <=> Heme O. Heme + H2O + trans,trans-Farnesyl diphosphate <=> Heme O + Diphosphate (R07411, EC 2.5.1.141). Catalysed by heme o synthase: ctaB (MPSD_22840).
* Heme O <=> Heme A. Heme O + H2O + 2 Acceptor <=> Heme A + 2 Reduced acceptor (R07412, EC 1.17.99.9). Catalysed by heme a synthase: MPSD_22910.
* Hydroxyproline <=> L-1-Pyrroline-3-hydroxy-5-carboxylate. Hydroxyproline + NAD+ <=> L-1-Pyrroline-3-hydroxy-5-carboxylate + NADH + H+ (R03291, EC 1.5.1.2). Catalysed by pyrroline-5-carboxylate reductase: proC.
* Hydroxyproline <=> L-1-Pyrroline-3-hydroxy-5-carboxylate. Hydroxyproline + NADP+ <=> L-1-Pyrroline-3-hydroxy-5-carboxylate + NADPH + H+ (R03293, EC 1.5.1.2). Catalysed by pyrroline-5-carboxylate reductase: proC.
* alpha-D-Ribose 1-phosphate <=> D-Ribose 5-phosphate (R01057, EC 5.4.2.2). Catalysed by phosphoglucomutase: pgmA.
* UMP <=> UTP. UTP + H2O <=> UMP + Diphosphate (R00662, EC 3.6.1.9, 3.6.1.-). Catalysed by nucleoside triphosphate diphosphatase: mazG_1, mazG_2; nucleoside triphosphate pyrophosphatase: MPSD_14310.
* UMP <=> Uracil. UMP + Diphosphate <=> Uracil + 5-Phospho-alpha-D-ribose 1-diphosphate (R00966, EC 2.4.2.9). Catalysed by uracil phosphoribosyltransferase: upp (MPSD_13910); pyrimidine operon attenuation protein / uracil phosphoribosyltransferase: pyrR (MPSD_22210).
* Thiamin diphosphate <=> Thiamin monophosphate. Thiamin diphosphate + H2O <=> Thiamin monophosphate + Orthophosphate (R00615, EC 3.6.1.-). Catalysed by ribosome biogenesis GTPase / thiamine phosphate phosphatase: MPSD_15000.
* Thiamin diphosphate <=> Thiamin triphosphate. Thiamin diphosphate + ADP <=> Thiamin triphosphate + AMP (R11319, EC 2.7.4.3). Catalysed by adenylate kinase: adk.
* 1-Phosphatidyl-D-myo-inositol <=> Inositol 1-phosphate. 1-Phosphatidyl-D-myo-inositol + H2O <=> Inositol 1-phosphate + 1,2-Diacyl-sn-glycerol (R03332, EC 3.1.4.3). Catalysed by phospholipase C: plcB_1 (MPSD_36530), plcC (MPSD_37290), plcA (MPSD_37310), plcB_2 (MPSD_38820).
* Inositol 1-phosphate <=> myo-Inositol. Inositol 1-phosphate + H2O <=> myo-Inositol + Orthophosphate (R01185, EC 3.1.3.25). Catalysed by myo-inositol-1(or 4)-monophosphatase: suhB, impA.
* 1-Phosphatidyl-D-myo-inositol <=> Phosphatidyl-myo-inositol monomannoside. GDP-D-mannose + 1-Phosphatidyl-D-myo-inositol <=> GDP + Phosphatidyl-myo-inositol monomannoside (R12038, EC 2.4.1.345). Catalysed by phosphatidyl-myo-inositol alpha-mannosyltransferase: pimA (MPSD_21280).
* Phosphatidyl-myo-inositol monomannoside <=> Triacylated phosphatidyl-myo-inositol monomannoside. Acyl-CoA + Phosphatidyl-myo-inositol monomannoside <=> CoA + Triacylated phosphatidyl-myo-inositol monomannoside (R12039, EC 2.3.1.265). Catalysed by phosphatidylinositol dimannoside acyltransferase: MPSD_21270.
* Triacylated phosphatidyl-myo-inositol monomannoside <=> Triacylated phosphatidyl-myo-inositol dimannoside. GDP-D-mannose + Triacylated phosphatidyl-myo-inositol monomannoside <=> GDP + Triacylated phosphatidyl-myo-inositol dimannoside (R12041, EC 2.4.1.346). Catalysed by phosphatidyl-myo-inositol dimannoside synthase: pimB_2 (MPSD_33110).
* Triacylated phosphatidyl-myo-inositol dimannoside <=> Triacylated phosphatidyl-myo-inositol trimannoside. GDP-D-mannose + Triacylated phosphatidyl-myo-inositol dimannoside <=> GDP + Triacylated phosphatidyl-myo-inositol trimannoside (R11994, EC 2.4.1.-). Catalysed by alpha-1,6-mannosyltransferase: MPSD_26990.
* Phosphatidyl-myo-inositol monomannoside <=> Phosphatidyl-myo-inositol dimannoside. GDP-D-mannose + Phosphatidyl-myo-inositol monomannoside <=> GDP + Phosphatidyl-myo-inositol dimannoside (R12040, EC 2.4.1.346). Catalysed by phosphatidyl-myo-inositol dimannoside synthase: pimB_2.
* Phosphatidyl-myo-inositol dimannoside <=> Triacylated phosphatidyl-myo-inositol dimannoside. Acyl-CoA + Phosphatidyl-myo-inositol dimannoside <=> CoA + Triacylated phosphatidyl-myo-inositol dimannoside (R12042, EC 2.3.1.265). Catalysed by phosphatidylinositol dimannoside acyltransferase: MPSD_21270.
* Menaquinone <=> Menaquinol. Menaquinone + H+ + NADH <=> Menaquinol + NAD+ (R02964, EC 1.6.5.2). Catalysed by NAD(P)H dehydrogenase (quinone): wrbA (MPSD_41280).
* 2-Polyprenyl-6-methoxy-1,4-benzoquinone <=> 2-Polyprenyl-3-methyl-6-methoxy-1,4-benzoquinone. 2-Polyprenyl-6-methoxy-1,4-benzoquinone + S-Adenosyl-L-methionine <=> 2-Polyprenyl-3-methyl-6-methoxy-1,4-benzoquinone + S-Adenosyl-L-homocysteine (R08774). Catalysed by demethylmenaquinone methyltransferase / 2-methoxy-6-polyprenyl-1,4-benzoquinol methylase: menG.
* Links Ubiquinol and Ubiquinone. 2 Ubiquinol + Oxygen + 4 H+ <=> 2 Ubiquinone + 2 H2O + 4 H+ (R11325, EC 7.1.1.7). Catalysed by cytochrome bd ubiquinol oxidase subunit I: cydA (MPSD_24660); cytochrome bd ubiquinol oxidase subunit II: cydB (MPSD_24650).
* meso-2,6-Diaminoheptanedioate <=> UDP-N-acetylmuramoyl-L-alanyl-gamma-D-glutamyl-meso-2,6-diaminopimelate. ATP + UDP-N-acetylmuramoyl-L-alanyl-D-glutamate + meso-2,6-Diaminoheptanedioate <=> ADP + Orthophosphate + UDP-N-acetylmuramoyl-L-alanyl-gamma-D-glutamyl-meso-2,6-diaminopimelate (R02788, EC 6.3.2.13). Catalysed by UDP-N-acetylmuramoyl-L-alanyl-D-glutamate--2,6-diaminopimelate ligase: murE (MPSD_32760).
* UDP-N-acetylmuramoyl-L-alanyl-gamma-D-glutamyl-meso-2,6-diaminopimelate <=> UDP-N-acetylmuramoyl-L-alanyl-D-glutamyl-6-carboxy-L-lysyl-D-alanyl-D-alanine. ATP + UDP-N-acetylmuramoyl-L-alanyl-gamma-D-glutamyl-meso-2,6-diaminopimelate + D-Alanyl-D-alanine <=> ADP + Orthophosphate + UDP-N-acetylmuramoyl-L-alanyl-D-glutamyl-6-carboxy-L-lysyl-D-alanyl-D-alanine (R04617, EC 6.3.2.10). Catalysed by UDP-N-acetylmuramoyl-tripeptide--D-alanyl-D-alanine ligase: murF (MPSD_32750).
* UDP-N-acetylmuramoyl-L-alanyl-D-glutamyl-6-carboxy-L-lysyl-D-alanyl-D-alanine <=> Undecaprenyl-diphospho-N-acetylmuramoyl-L-alanyl-D-glutamyl-meso-2,6-diaminopimeloyl-D-alanyl-D-alanine. UDP-N-acetylmuramoyl-L-alanyl-D-glutamyl-6-carboxy-L-lysyl-D-alanyl-D-alanine + di-trans,poly-cis-Undecaprenyl phosphate <=> UMP + Undecaprenyl-diphospho-N-acetylmuramoyl-L-alanyl-D-glutamyl-meso-2,6-diaminopimeloyl-D-alanyl-D-alanine (R05630, EC 2.7.8.13). Catalysed by phospho-N-acetylmuramoyl-pentapeptide-transferase: mraY (MPSD_32740).

This pathway is Metabolic pathways - Mycobacterium pseudoshottsii.
KEGG pathway mpse01100
